Transport, Inner Membrane in an organism or community that the file does not name (part 1 of 2)
Subsystem of ic_1306 (pascalaldo/bigg_models_data), a genome-scale metabolic model of an organism or community that the file does not name. It holds 336 reactions and 239 genes.
The model file names no subsystems; reactions are grouped by the subsystem or pathway that their identifiers have in BiGG, VMH, KEGG or MetaCyc, so a group may be only a fragment of its pathway.

1. 1,2 diacylglycerol transport via flipping (periplasm to cytoplasm, n-C12:0)
   1,2-Diacyl-sn-glycerol (didodecanoyl, n-C12:0) [periplasm] => 1,2-Diacyl-sn-glycerol (didodecanoyl, n-C12:0) [cytosol]

2. 1,2 diacylglycerol transport via flipping (periplasm to cytoplasm, n-C14:0)
   1,2-Diacyl-sn-glycerol (ditetradecanoyl, n-C14:0) [periplasm] => 1,2-Diacyl-sn-glycerol (ditetradecanoyl, n-C14:0) [cytosol]

3. 1,2 diacylglycerol transport via flipping (periplasm to cytoplasm, n-C14:1)
   1,2-Diacyl-sn-glycerol (ditetradec-7-enoyl, n-C14:1) [periplasm] => 1,2-Diacyl-sn-glycerol (ditetradec-7-enoyl, n-C14:1) [cytosol]

4. 1,2 diacylglycerol transport via flipping (periplasm to cytoplasm, n-C16:0)
   1,2-Diacyl-sn-glycerol (dihexadecanoyl, n-C16:0) [periplasm] => 1,2-Diacyl-sn-glycerol (dihexadecanoyl, n-C16:0) [cytosol]

5. 1,2 diacylglycerol transport via flipping (periplasm to cytoplasm, n-C16:1)
   1,2-Diacyl-sn-glycerol (dihexadec-9-enoyl, n-C16:1) [periplasm] => 1,2-Diacyl-sn-glycerol (dihexadec-9-enoyl, n-C16:1) [cytosol]

6. 1,2 diacylglycerol transport via flipping (periplasm to cytoplasm, n-C18:0)
   1,2-Diacyl-sn-glycerol (dioctadecanoyl, n-C18:0) [periplasm] => 1,2-Diacyl-sn-glycerol (dioctadecanoyl, n-C18:0) [cytosol]

7. 1,2 diacylglycerol transport via flipping (periplasm to cytoplasm, n-C18:1)
   1,2-Diacyl-sn-glycerol (dioctadec-11-enoyl, n-C18:1) [periplasm] => 1,2-Diacyl-sn-glycerol (dioctadec-11-enoyl, n-C18:1) [cytosol]

8. (R)-Propane-1,2-diol facilitated transport (periplasm)
   (R)-Propane-1,2-diol [periplasm] <=> (R)-Propane-1,2-diol [cytosol]

9. (S)-Propane-1,2-diol facilitated transport (periplasm)
   (S)-Propane-1,2-diol [periplasm] <=> (S)-Propane-1,2-diol [cytosol]

10. 1,4-alpha-D-glucan transport via ABC system (periplasm)
   1,4-alpha-D-glucan [periplasm] + ATP [cytosol] + H2O [cytosol] => 1,4-alpha-D-glucan [cytosol] + ADP [cytosol] + H+ [cytosol] + Phosphate [cytosol]
   Genes: c5004 and c5003 and c5002 and c5005

11. 2,3-diaminopropionate transport in via proton symport
   2,3-diaminopropionate [periplasm] + H+ [periplasm] => 2,3-diaminopropionate [cytosol] + H+ [cytosol]

12. 2-Acyl-sn-glycero-3-phosphatidate (n-C12:0) transporter via facilitated diffusion (periplasm)
   2-dodecanoyl-sn-glycerol 3-phosphate [periplasm] => 2-dodecanoyl-sn-glycerol 3-phosphate [cytosol]
   Genes: c3430

13. 2-Acyl-sn-glycero-3-phosphatidate (n-C14:0) transporter via facilitated diffusion (periplasm)
   2-tetradecanoyl-sn-glycerol 3-phosphate [periplasm] => 2-tetradecanoyl-sn-glycerol 3-phosphate [cytosol]
   Genes: c3430

14. 2-Acyl-sn-glycero-3-phosphatidate (n-C14:1) transporter via facilitated diffusion (periplasm)
   2-tetradec-7-enoyl-sn-glycerol 3-phosphate [periplasm] => 2-tetradec-7-enoyl-sn-glycerol 3-phosphate [cytosol]
   Genes: c3430

15. 2-Acyl-sn-glycero-3-phosphatidate (n-C16:0) transporter via facilitated diffusion (periplasm)
   2-hexadecanoyl-sn-glycerol 3-phosphate [periplasm] => 2-hexadecanoyl-sn-glycerol 3-phosphate [cytosol]
   Genes: c3430

16. 2-Acyl-sn-glycero-3-phosphatidate (n-C16:1) transporter via facilitated diffusion (periplasm)
   2-hexadec-9-enoyl-sn-glycerol 3-phosphate [periplasm] => 2-hexadec-9-enoyl-sn-glycerol 3-phosphate [cytosol]
   Genes: c3430

17. 2-Acyl-sn-glycero-3-phosphatidate (n-C18:0) transporter via facilitated diffusion (periplasm)
   2-octadecanoyl-sn-glycerol 3-phosphate [periplasm] => 2-octadecanoyl-sn-glycerol 3-phosphate [cytosol]
   Genes: c3430

18. 2-Acyl-sn-glycero-3-phosphatidate (n-C18:1) transporter via facilitated diffusion (periplasm)
   2-octadec-11-enoyl-sn-glycerol 3-phosphate [periplasm] => 2-octadec-11-enoyl-sn-glycerol 3-phosphate [cytosol]
   Genes: c3430

19. 2-Acyl-sn-glycero-3-phosphoethanolamine (n-C12:0) transporter via facilitated diffusion (periplasm)
   2-Acyl-sn-glycero-3-phosphoethanolamine (n-C12:0) [periplasm] => 2-Acyl-sn-glycero-3-phosphoethanolamine (n-C12:0) [cytosol]
   Genes: c3430

20. 2-Acyl-sn-glycero-3-phosphoethanolamine (n-C14:0) transporter via facilitated diffusion (periplasm)
   2-Acyl-sn-glycero-3-phosphoethanolamine (n-C14:0) [periplasm] => 2-Acyl-sn-glycero-3-phosphoethanolamine (n-C14:0) [cytosol]
   Genes: c3430

21. 2-Acyl-sn-glycero-3-phosphoethanolamine (n-C14:1) transporter via facilitated diffusion (periplasm)
   2-Acyl-sn-glycero-3-phosphoethanolamine (n-C14:1) [periplasm] => 2-Acyl-sn-glycero-3-phosphoethanolamine (n-C14:1) [cytosol]
   Genes: c3430

22. 2-Acyl-sn-glycero-3-phosphoethanolamine (n-C16:0) transporter via facilitated diffusion (periplasm)
   2-Acyl-sn-glycero-3-phosphoethanolamine (n-C16:0) [periplasm] => 2-Acyl-sn-glycero-3-phosphoethanolamine (n-C16:0) [cytosol]
   Genes: c3430

23. 2-Acyl-sn-glycero-3-phosphoethanolamine (n-C16:1) transporter via facilitated diffusion (periplasm)
   2-Acyl-sn-glycero-3-phosphoethanolamine (n-C16:1) [periplasm] => 2-Acyl-sn-glycero-3-phosphoethanolamine (n-C16:1) [cytosol]
   Genes: c3430

24. 2-Acyl-sn-glycero-3-phosphoethanolamine (n-C18:0) transporter via facilitated diffusion (periplasm)
   2-Acyl-sn-glycero-3-phosphoethanolamine (n-C18:0) [periplasm] => 2-Acyl-sn-glycero-3-phosphoethanolamine (n-C18:0) [cytosol]
   Genes: c3430

25. 2-Acyl-sn-glycero-3-phosphoethanolamine (n-C18:1) transporter via facilitated diffusion (periplasm)
   2-Acyl-sn-glycero-3-phosphoethanolamine (n-C18:1) [periplasm] => 2-Acyl-sn-glycero-3-phosphoethanolamine (n-C18:1) [cytosol]
   Genes: c3430

26. 2-Acyl-sn-glycero-3-phosphoglycerol (n-C12:0) transporter via facilitated diffusion (periplasm)
   2-Acyl-sn-glycero-3-phosphoglycerol (n-C12:0) [periplasm] => 2-Acyl-sn-glycero-3-phosphoglycerol (n-C12:0) [cytosol]
   Genes: c3430

27. 2-Acyl-sn-glycero-3-phosphoglycerol (n-C14:0) transporter via facilitated diffusion (periplasm)
   2-Acyl-sn-glycero-3-phosphoglycerol (n-C14:0) [periplasm] => 2-Acyl-sn-glycero-3-phosphoglycerol (n-C14:0) [cytosol]
   Genes: c3430

28. 2-Acyl-sn-glycero-3-phosphoglycerol (n-C14:1) transporter via facilitated diffusion (periplasm)
   2-Acyl-sn-glycero-3-phosphoglycerol (n-C14:1) [periplasm] => 2-Acyl-sn-glycero-3-phosphoglycerol (n-C14:1) [cytosol]
   Genes: c3430

29. 2-Acyl-sn-glycero-3-phosphoglycerol (n-C16:0) transporter via facilitated diffusion (periplasm)
   2-Acyl-sn-glycero-3-phosphoglycerol (n-C16:0) [periplasm] => 2-Acyl-sn-glycero-3-phosphoglycerol (n-C16:0) [cytosol]
   Genes: c3430

30. 2-Acyl-sn-glycero-3-phosphoglycerol (n-C16:1) transporter via facilitated diffusion (periplasm)
   2-Acyl-sn-glycero-3-phosphoglycerol (n-C16:1) [periplasm] => 2-Acyl-sn-glycero-3-phosphoglycerol (n-C16:1) [cytosol]
   Genes: c3430

31. 2-Acyl-sn-glycero-3-phosphoglycerol (n-C18:0) transporter via facilitated diffusion (periplasm)
   2-Acyl-sn-glycero-3-phosphoglycerol (n-C18:0) [periplasm] => 2-Acyl-sn-glycero-3-phosphoglycerol (n-C18:0) [cytosol]
   Genes: c3430

32. 2-Acyl-sn-glycero-3-phosphoglycerol (n-C18:1) transporter via facilitated diffusion (periplasm)
   2-Acyl-sn-glycero-3-phosphoglycerol (n-C18:1) [periplasm] => 2-Acyl-sn-glycero-3-phosphoglycerol (n-C18:1) [cytosol]
   Genes: c3430

33. 3-hydroxypropionate transport via proton symport (periplasm)
   3-Hydroxypropanoate [cytosol] + H+ [cytosol] => 3-Hydroxypropanoate [periplasm] + H+ [periplasm]

34. 5-Dehydro-D-gluconate transport via proton symport, reversible (periplasm)
   5-Dehydro-D-gluconate [periplasm] + H+ [periplasm] <=> 5-Dehydro-D-gluconate [cytosol] + H+ [cytosol]
   Genes: c5366

35. 5-Methylthio-D-ribose transport via proton symport (periplasm)
   5-Methylthio-D-ribose [cytosol] + H+ [cytosol] => 5-Methylthio-D-ribose [periplasm] + H+ [periplasm]

36. acetoacetate transport via proton symport  (periplasm)
   Acetoacetate [periplasm] + H+ [periplasm] <=> Acetoacetate [cytosol] + H+ [cytosol]
   Genes: c2766

37. acetaldehyde reversible transport (periplasm)
   Acetaldehyde [periplasm] <=> Acetaldehyde [cytosol]
   Genes: none (spontaneous)

38. N-acetylneuraminate proton symport (periplasm)
   N-Acetylneuraminate [periplasm] + H+ [periplasm] => N-Acetylneuraminate [cytosol] + H+ [cytosol]
   Genes: c3978

39. O-Acetyl-L-serine export via facilitated transport
   O-Acetyl-L-serine [cytosol] => O-Acetyl-L-serine [periplasm]
   Genes: c3102 or c1961

40. acetate reversible transport via proton symport (periplasm)
   Acetate [periplasm] + H+ [periplasm] <=> Acetate [cytosol] + H+ [cytosol]

41. Na+/Acetate symport (periplasm)
   Acetate [periplasm] + Sodium [periplasm] => Acetate [cytosol] + Sodium [cytosol]
   Genes: c5062

42. adenine transport via proton symport (reversible) (periplasm)
   Adenine [periplasm] + H+ [periplasm] <=> Adenine [cytosol] + H+ [cytosol]
   Genes: c4479 or c4588

43. adenosine transport in via proton symport (periplasm)
   Adenosine [periplasm] + H+ [periplasm] => Adenosine [cytosol] + H+ [cytosol]
   Genes: c3552 or c2932

44. Adenosylcobalamin transport via ABC system (periplasm)
   Adenosylcobalamin [periplasm] + ATP [cytosol] + H2O [cytosol] => Adenosylcobalamin [cytosol] + ADP [cytosol] + H+ [cytosol] + Phosphate [cytosol]
   Genes: c2107 and c2105 and c0194

45. 2-oxoglutarate reversible transport via symport (periplasm)
   2-Oxoglutarate [periplasm] + H+ [periplasm] <=> 2-Oxoglutarate [cytosol] + H+ [cytosol]
   Genes: c3112

46. D-alanyl-D-alanine (DalaDala) transport via ABC system (periplasm)
   D-Alanyl-D-alanine [periplasm] + ATP [cytosol] + H2O [cytosol] => ADP [cytosol] + D-Alanyl-D-alanine [cytosol] + H+ [cytosol] + Phosphate [cytosol]
   Genes: c4361 and c4358 and c4357 and c4356 and c4355

47. L-alanine transport via ABC system (periplasm)
   L-Alanine [periplasm] + ATP [cytosol] + H2O [cytosol] => ADP [cytosol] + L-Alanine [cytosol] + H+ [cytosol] + Phosphate [cytosol]
   Genes: c4244 and c4245 and c4247 and c4253 and c4246

48. L-alanine transport in via proton symport (periplasm)
   L-Alanine [periplasm] + H+ [periplasm] => L-Alanine [cytosol] + H+ [cytosol]
   Genes: c5307

49. L-alanine transport in via sodium symport (periplasm)
   L-Alanine [periplasm] + Sodium [periplasm] => L-Alanine [cytosol] + Sodium [cytosol]
   Genes: c0011

50. allantoin transport in via proton symport (periplasm)
   Allantoin [periplasm] + H+ [periplasm] <=> Allantoin [cytosol] + H+ [cytosol]
   Genes: c0625

51. D-allose transport via ABC system (periplasm)
   D-Allose [periplasm] + ATP [cytosol] + H2O [cytosol] => ADP [cytosol] + D-Allose [cytosol] + H+ [cytosol] + Phosphate [cytosol]
   Genes: c5093 and c5094 and c5092

52. aerobactin transport via ABC system (periplasm)
   Aerobactin [periplasm] + ATP [cytosol] + H2O [cytosol] => ADP [cytosol] + Aerobactin [cytosol] + H+ [cytosol] + Phosphate [cytosol]
   Genes: c0188 and c0186 and c0187

53. L-asparagine transport via ABC system (periplasm)
   L-Asparagine [periplasm] + ATP [cytosol] + H2O [cytosol] => ADP [cytosol] + L-Asparagine [cytosol] + H+ [cytosol] + Phosphate [cytosol]

54. L-asparagine reversible transport via proton symport (periplasm)
   L-Asparagine [periplasm] + H+ [periplasm] <=> L-Asparagine [cytosol] + H+ [cytosol]
   Genes: c1878

55. L-aspartate transport via ABC system (periplasm), EC 3.6.3.21
   L-Aspartate [periplasm] + ATP [cytosol] + H2O [cytosol] => ADP [cytosol] + L-Aspartate [cytosol] + H+ [cytosol] + Phosphate [cytosol]
   Genes: c0739 and c0738 and c0737 and c0736

56. Aspartate transport via proton symport (2 H) (periplasm)
   L-Aspartate [periplasm] + 2 H+ [periplasm] => L-Aspartate [cytosol] + 2 H+ [cytosol]
   Genes: c4340

57. L-asparate transport via proton symport (3 H) (periplasm)
   L-Aspartate [periplasm] + 3 H+ [periplasm] => L-Aspartate [cytosol] + 3 H+ [cytosol]
   Genes: c5220 or c5128

58. L-aspartate transport in via proton symport (periplasm)
   L-Aspartate [periplasm] + H+ [periplasm] => L-Aspartate [cytosol] + H+ [cytosol]
   Genes: c5074

59. beta-alanine transport in via proton symport (periplasm)
   beta-Alanine [periplasm] + H+ [periplasm] => beta-Alanine [cytosol] + H+ [cytosol]
   Genes: c5307

60. Biotin transport via proton symport (periplasm)
   Biotin [periplasm] + H+ [periplasm] => Biotin [cytosol] + H+ [cytosol]

61. butanesulfonate transport via ABC system (periplasm)
   ATP [cytosol] + butanesulfonate [periplasm] + H2O [cytosol] => ADP [cytosol] + butanesulfonate [cytosol] + H+ [cytosol] + Phosphate [cytosol]
   Genes: (c1079 and c1076 and c1077) or (c0472 and c0473 and c0475)

62. Butyrate transport via proton symport, reversible (periplasm)
   Butyrate (n-C4:0) [periplasm] + H+ [periplasm] <=> Butyrate (n-C4:0) [cytosol] + H+ [cytosol]
   Genes: c2766

63. Cobinamide transport via ABC system (uptake, periplasm), EC 3.6.3.33
   ATP [cytosol] + Cobinamide [periplasm] + H2O [cytosol] => ADP [cytosol] + Cobinamide [cytosol] + H+ [cytosol] + Phosphate [cytosol]
   Genes: c2107 and c2105 and c0194

64. Cob(1)alamin transport via ABC system (periplasm), EC 3.6.3.33
   ATP [cytosol] + Cob(I)alamin [periplasm] + H2O [cytosol] => ADP [cytosol] + Cob(I)alamin [cytosol] + H+ [cytosol] + Phosphate [cytosol]
   Genes: c2107 and c2105 and c0194

65. L-Cysteinylglycine (Cys-Gly) transport via ABC system (periplasm)
   ATP [cytosol] + Cys-Gly [periplasm] + H2O [cytosol] => ADP [cytosol] + Cys-Gly [cytosol] + H+ [cytosol] + Phosphate [cytosol]
   Genes: c4361 and c4358 and c4357 and c4356 and c4355

66. choline transport via ABC system (periplasm)
   ATP [cytosol] + Choline [periplasm] + H2O [cytosol] => ADP [cytosol] + Choline [cytosol] + H+ [cytosol] + Phosphate [cytosol]
   Genes: c2658 and c2659 and c2660 and c2661

67. choline transport via proton symport (periplasm)
   Choline [periplasm] + H+ [periplasm] => Choline [cytosol] + H+ [cytosol]
   Genes: c0434

68. CO2 transporter via diffusion (periplasm)
   CO2 [periplasm] <=> CO2 [cytosol]
   Genes: none (spontaneous)

69. coprogen transport via ABC system (periplasm)
   ATP [cytosol] + coprogen [periplasm] + H2O [cytosol] => ADP [cytosol] + coprogen [cytosol] + H+ [cytosol] + Phosphate [cytosol]
   Genes: c0188 and c0186 and c0187

70. L-carnitine transport via ABC system (periplasm)
   ATP [cytosol] + L-Carnitine [periplasm] + H2O [cytosol] => ADP [cytosol] + L-Carnitine [cytosol] + H+ [cytosol] + Phosphate [cytosol]
   Genes: c3230 and c3231 and c3232

71. L-carnitine outward transport (H+ antiport)
   L-Carnitine [periplasm] + H+ [periplasm] <=> L-Carnitine [cytosol] + H+ [cytosol]
   Genes: c5116

72. Carnitine/butyrobetaine antiporter (periplasm)
   L-Carnitine [periplasm] + gamma-butyrobetaine [cytosol] => L-Carnitine [cytosol] + gamma-butyrobetaine [periplasm]
   Genes: c0049

73. cytosine transport in via proton symport (periplasm)
   Cytosine [periplasm] + H+ [periplasm] => Cytosine [cytosol] + H+ [cytosol]
   Genes: c0455

74. crotonobetaine transport via ABC system (periplasm)
   ATP [cytosol] + crotonobetaine [periplasm] + H2O [cytosol] => ADP [cytosol] + crotonobetaine [cytosol] + H+ [cytosol] + Phosphate [cytosol]
   Genes: c3230 and c3231 and c3232

75. cronobetaine outward transport (H+ antiport)
   crotonobetaine [periplasm] + H+ [periplasm] <=> crotonobetaine [cytosol] + H+ [cytosol]
   Genes: c5116

76. D-cysteine uptake via ABC system (periplasm)
   ATP [cytosol] + D-Cysteine [periplasm] + H2O [cytosol] => ADP [cytosol] + D-Cysteine [cytosol] + H+ [cytosol] + Phosphate [cytosol]

77. cytidine transport in via proton symport (periplasm)
   Cytidine [periplasm] + H+ [periplasm] => Cytidine [cytosol] + H+ [cytosol]
   Genes: c2932 or c3552

78. deoxyadenosine transport in via proton symport (periplasm)
   Deoxyadenosine [periplasm] + H+ [periplasm] => Deoxyadenosine [cytosol] + H+ [cytosol]
   Genes: c3552 or c2932

79. D-alanine transport in via proton symport (periplasm)
   D-Alanine [periplasm] + H+ [periplasm] => D-Alanine [cytosol] + H+ [cytosol]
   Genes: c5307

80. M-diaminopimelic acid ABC transport (periplasm)
   meso-2,6-Diaminoheptanedioate [periplasm] + ATP [cytosol] + H2O [cytosol] => meso-2,6-Diaminoheptanedioate [cytosol] + ADP [cytosol] + H+ [cytosol] + Phosphate [cytosol]

81. deoxycytidine transport in via proton symport (periplasm)
   Deoxycytidine [periplasm] + H+ [periplasm] => Deoxycytidine [cytosol] + H+ [cytosol]
   Genes: c2932 or c3552

82. 2-dehydro-3-deoxy-D-gluconate transport via proton symport, reversible (periplasm)
   2-Dehydro-3-deoxy-D-gluconate [periplasm] + H+ [periplasm] <=> 2-Dehydro-3-deoxy-D-gluconate [cytosol] + H+ [cytosol]
   Genes: c4861

83. deoxyguanosine transport in via proton symport (periplasm)
   Deoxyguanosine [periplasm] + H+ [periplasm] => Deoxyguanosine [cytosol] + H+ [cytosol]
   Genes: c3552

84. Dihydroxyacetone transport via facilitated diffusion (periplasm)
   Dihydroxyacetone [periplasm] <=> Dihydroxyacetone [cytosol]

85. deoxyinosine transport in via proton symport (periplasm)
   Deoxyinosine [periplasm] + H+ [periplasm] => Deoxyinosine [cytosol] + H+ [cytosol]
   Genes: c3552

86. Dimethyl sulfoxide transport via diffusion (periplasm)
   Dimethyl sulfoxide [periplasm] <=> Dimethyl sulfoxide [cytosol]
   Genes: none (spontaneous)

87. D-serine transport in via proton symport (periplasm)
   H+ [periplasm] + D-Serine [periplasm] => H+ [cytosol] + D-Serine [cytosol]
   Genes: c5307

88. deoxyuridine transport in via proton symport (periplasm)
   Deoxyuridine [periplasm] + H+ [periplasm] => Deoxyuridine [cytosol] + H+ [cytosol]
   Genes: c3552 or c2932

89. ethanolamine transport in via proton symport
   Ethanolamine [periplasm] + H+ [periplasm] => Ethanolamine [cytosol] + H+ [cytosol]

90. ethanesulfonate transport via ABC system (periplasm)
   ATP [cytosol] + ethanesulfonate [periplasm] + H2O [cytosol] => ADP [cytosol] + ethanesulfonate [cytosol] + H+ [cytosol] + Phosphate [cytosol]
   Genes: c1079 and c1076 and c1077

91. ethanol reversible transport via diffusion (periplasm)
   Ethanol [periplasm] <=> Ethanol [cytosol]
   Genes: none (spontaneous)

92. Fructose-6-phosphate transport via phosphate antiport (periplasm)
   D-Fructose 6-phosphate [periplasm] + 2 Phosphate [cytosol] => D-Fructose 6-phosphate [cytosol] + 2 Phosphate [periplasm]
   Genes: c4590

93. formaldehyde transport via diffusion (periplasm)
   Formaldehyde [periplasm] <=> Formaldehyde [cytosol]
   Genes: none (spontaneous)

94. enterochelin transport (secretion)
   Enterochelin [cytosol] + H+ [periplasm] => Enterochelin [periplasm] + H+ [cytosol]
   Genes: c0678

95. D-fructuronate transport via proton symport, reversible (periplasm)
   D-Fructuronate [periplasm] + H+ [periplasm] <=> D-Fructuronate [cytosol] + H+ [cytosol]
   Genes: c5401

96. L-fucose transport via proton symport (periplasm)
   L-Fucose [periplasm] + H+ [periplasm] <=> L-Fucose [cytosol] + H+ [cytosol]
   Genes: c3370

97. Fumarate transport via proton symport (2 H) (periplasm)
   Fumarate [periplasm] + 2 H+ [periplasm] => Fumarate [cytosol] + 2 H+ [cytosol]
   Genes: c4340

98. Fumarate transport via proton symport (3 H) (periplasm)
   Fumarate [periplasm] + 3 H+ [periplasm] => Fumarate [cytosol] + 3 H+ [cytosol]
   Genes: c5220 or c5128 or c0712

99. sn-glycerol-3-phosphocholine transport via ABC system (periplasm)
   ATP [cytosol] + sn-Glycero-3-phosphocholine [periplasm] + H2O [cytosol] => ADP [cytosol] + sn-Glycero-3-phosphocholine [cytosol] + H+ [cytosol] + Phosphate [cytosol]
   Genes: c4241 and c4242 and c4239 and c4240

100. sn-glycerol-3-phosphoethanolamine transport via ABC system (periplasm)
   ATP [cytosol] + sn-Glycero-3-phosphoethanolamine [periplasm] + H2O [cytosol] => ADP [cytosol] + sn-Glycero-3-phosphoethanolamine [cytosol] + H+ [cytosol] + Phosphate [cytosol]
   Genes: c4241 and c4242 and c4239 and c4240

101. sn-glycerol-3-phosphoglycerol transport via ABC system (periplasm)
   ATP [cytosol] + Glycerophosphoglycerol [periplasm] + H2O [cytosol] => ADP [cytosol] + Glycerophosphoglycerol [cytosol] + H+ [cytosol] + Phosphate [cytosol]
   Genes: c4241 and c4242 and c4239 and c4240

102. sn-glycerol-3-phosphoethanolamine transport via ABC system (periplasm)
   ATP [cytosol] + sn-Glycero-3-phospho-1-inositol [periplasm] + H2O [cytosol] => ADP [cytosol] + sn-Glycero-3-phospho-1-inositol [cytosol] + H+ [cytosol] + Phosphate [cytosol]
   Genes: c4241 and c4242 and c4239 and c4240

103. sn-glycerol-3-phosphoserine transport via ABC system (periplasm)
   ATP [cytosol] + Glycerophosphoserine [periplasm] + H2O [cytosol] => ADP [cytosol] + Glycerophosphoserine [cytosol] + H+ [cytosol] + Phosphate [cytosol]
   Genes: c4241 and c4242 and c4239 and c4240

104. Glucose-6-phosphate transport via phosphate antiport (periplasm)
   D-Glucose 6-phosphate [periplasm] + 2 Phosphate [cytosol] => D-Glucose 6-phosphate [cytosol] + 2 Phosphate [periplasm]
   Genes: c4590

105. D-galactonate transport via proton symport (periplasm)
   D-Galactonate [periplasm] + H+ [periplasm] => D-Galactonate [cytosol] + H+ [cytosol]
   Genes: c4612

106. D-galactarte transport via proton symport, reversible (periplasm)
   D-Galactarate [periplasm] + H+ [periplasm] <=> D-Galactarate [cytosol] + H+ [cytosol]
   Genes: c3353 or c3882

107. D-galacturonate transport via proton symport, reversible (periplasm)
   D-Galacturonate [periplasm] + H+ [periplasm] <=> D-Galacturonate [cytosol] + H+ [cytosol]
   Genes: c3851

108. D-galactose transport via ABC system (periplasm), EC 3.6.3.17
   ATP [cytosol] + D-Galactose [periplasm] + H2O [cytosol] => ADP [cytosol] + D-Galactose [cytosol] + H+ [cytosol] + Phosphate [cytosol]
   Genes: (c2683 and c2684 and c2682) or (c5328 and c5325 and c5326 and c5327)

109. D-galactose transport in via proton symport (periplasm)
   D-Galactose [periplasm] + H+ [periplasm] => D-Galactose [cytosol] + H+ [cytosol]
   Genes: c3529

110. D-Glucosamine 6-phosphate transport via phosphate antiport (periplasm)
   D-Glucosamine 6-phosphate [periplasm] + 2 Phosphate [cytosol] => D-Glucosamine 6-phosphate [cytosol] + 2 Phosphate [periplasm]
   Genes: c4590

111. D-gluconate transport via proton symport, reversible (periplasm)
   D-Gluconate [periplasm] + H+ [periplasm] <=> D-Gluconate [cytosol] + H+ [cytosol]
   Genes: c5401 or c4224 or c4192 or c5366

112. D-glucarate transport via proton symport, reversible (periplasm)
   D-Glucarate [periplasm] + H+ [periplasm] <=> D-Glucarate [cytosol] + H+ [cytosol]
   Genes: c3882 or c3353

113. D-glucuronate transport via proton symport, reversible (periplasm)
   D-Glucuronate [periplasm] + H+ [periplasm] <=> D-Glucuronate [cytosol] + H+ [cytosol]
   Genes: c4861 or c3851

114. D-glucose transport via ABC system (periplasm), EC 3.6.3.17
   ATP [cytosol] + D-Glucose [periplasm] + H2O [cytosol] => ADP [cytosol] + D-Glucose [cytosol] + H+ [cytosol] + Phosphate [cytosol]
   Genes: c2683 and c2684 and c2682

115. D-glucose transport in via proton symport (periplasm)
   D-Glucose [periplasm] + H+ [periplasm] => D-Glucose [cytosol] + H+ [cytosol]
   Genes: c3529

116. L-glutamine transport via ABC system (periplasm), EC 3.6.3.21
   ATP [cytosol] + L-Glutamine [periplasm] + H2O [cytosol] => ADP [cytosol] + L-Glutamine [cytosol] + H+ [cytosol] + Phosphate [cytosol]
   Genes: c0896 and c0895 and c0894

117. L-glutamate transport via ABC system (periplasm), EC 3.6.3.21
   ATP [cytosol] + L-Glutamate [periplasm] + H2O [cytosol] => ADP [cytosol] + L-Glutamate [cytosol] + H+ [cytosol] + Phosphate [cytosol]
   Genes: c0739 and c0738 and c0737 and c0736

118. 4-aminobutyrate/glutamate antiport (periplasm)
   4-Aminobutanoate [cytosol] + L-Glutamate [periplasm] <=> 4-Aminobutanoate [periplasm] + L-Glutamate [cytosol]
   Genes: c1921

119. 4-aminobutyrate transport in via proton symport (periplasm)
   4-Aminobutanoate [periplasm] + H+ [periplasm] => 4-Aminobutanoate [cytosol] + H+ [cytosol]
   Genes: c3211

120. L-glutamate transport via proton symport, reversible (periplasm)
   L-Glutamate [periplasm] + H+ [periplasm] <=> L-Glutamate [cytosol] + H+ [cytosol]
   Genes: c5074

121. Na+/glutamate symport (periplasm)
   L-Glutamate [periplasm] + Sodium [periplasm] => L-Glutamate [cytosol] + Sodium [cytosol]
   Genes: c4478

122. Glyceraldehyde facilitated diffusion (periplasm)
   D-Glyceraldehyde [periplasm] <=> D-Glyceraldehyde [cytosol]
   Genes: c4879

123. Glycine betaine transport via ABC system (periplasm)
   ATP [cytosol] + Glycine betaine [periplasm] + H2O [cytosol] => ADP [cytosol] + Glycine betaine [cytosol] + H+ [cytosol] + Phosphate [cytosol]
   Genes: c2658 and c2659 and c2660 and c2661

124. Glycine betaine transport via proton symport (periplasm)
   Glycine betaine [periplasm] + H+ [periplasm] => Glycine betaine [cytosol] + H+ [cytosol]
   Genes: c5116

125. sn-Glycerol 2-phosphate transport via ABC system (periplasm)
   ATP [cytosol] + Glycerol 2-phosphate [periplasm] + H2O [cytosol] => ADP [cytosol] + Glycerol 2-phosphate [cytosol] + H+ [cytosol] + Phosphate [cytosol]
   Genes: c4241 and c4242 and c4239 and c4240

126. sn-Glycerol 3-phosphate transport via ABC system (periplasm), EC 3.6.3.20
   ATP [cytosol] + Glycerol 3-phosphate [periplasm] + H2O [cytosol] => ADP [cytosol] + Glycerol 3-phosphate [cytosol] + H+ [cytosol] + Phosphate [cytosol]
   Genes: c4241 and c4242 and c4239 and c4240

127. Glycerol-3-phosphate : phosphate antiporter (periplasm)
   Glycerol 3-phosphate [periplasm] + Phosphate [cytosol] => Glycerol 3-phosphate [cytosol] + Phosphate [periplasm]
   Genes: c2781

128. D-glycerate transport via proton symport, reversible (periplasm)
   (R)-Glycerate [periplasm] + H+ [periplasm] <=> (R)-Glycerate [cytosol] + H+ [cytosol]
   Genes: c3353 or c3882

129. glycolate transport via proton symport, reversible (periplasm)
   Glycolate [periplasm] + H+ [periplasm] <=> Glycolate [cytosol] + H+ [cytosol]
   Genes: c3704

130. glycolate transport via sodium symport (periplasm)
   Glycolate [periplasm] + Sodium [periplasm] => Glycolate [cytosol] + Sodium [cytosol]
   Genes: c5062

131. glycerol transport via channel (periplasm)
   Glycerol [cytosol] <=> Glycerol [periplasm]
   Genes: c4879 (can also be spontaneous)

132. glycine transport in via proton symport (periplasm)
   Glycine [periplasm] + H+ [periplasm] => Glycine [cytosol] + H+ [cytosol]
   Genes: c5307

133. glycine transport in via sodium symport (periplasm)
   Glycine [periplasm] + Sodium [periplasm] => Glycine [cytosol] + Sodium [cytosol]
   Genes: c0011

134. guanosine transport in via proton symport (periplasm)
   Guanosine [periplasm] + H+ [periplasm] => Guanosine [cytosol] + H+ [cytosol]
   Genes: c3552

135. guanine transport in via proton symport (periplasm)
   Guanine [periplasm] + H+ [periplasm] => Guanine [cytosol] + H+ [cytosol]
   Genes: c4479

136. Guanine transport via diffusion (periplasm)
   Guanine [periplasm] <=> Guanine [cytosol]

137. H2O transport via diffusion (periplasm)
   H2O [periplasm] <=> H2O [cytosol]
   Genes: c1009 (can also be spontaneous)

138. h2s transport (periplasm)
   Hydrogen sulfide [cytosol] => Hydrogen sulfide [periplasm]
   Genes: none (spontaneous)

139. hydrogen transport diffusion (periplasm)
   H2 [periplasm] <=> H2 [cytosol]
   Genes: none (spontaneous)

140. hexanoate transport via proton symport, reversible (periplasm)
   H+ [periplasm] + Hexanoate (n-C6:0) [periplasm] <=> H+ [cytosol] + Hexanoate (n-C6:0) [cytosol]
   Genes: c2766

141. L-histidine transport via ABC system (periplasm), EC 3.6.3.21
   ATP [cytosol] + H2O [cytosol] + L-Histidine [periplasm] => ADP [cytosol] + H+ [cytosol] + L-Histidine [cytosol] + Phosphate [cytosol]
   Genes: c2851 and c2849 and c2848 and c2850

142. L-histidine reversible transport via proton symport (periplasm)
   H+ [periplasm] + L-Histidine [periplasm] <=> H+ [cytosol] + L-Histidine [cytosol]
   Genes: c0131

143. L-homoserineserine efflux via proton symport
   H+ [periplasm] + L-Homoserine [cytosol] => H+ [cytosol] + L-Homoserine [periplasm]
   Genes: rhtA or c4746

144. Hypoxanthine transport (periplasm)
   Hypoxanthine [periplasm] <=> Hypoxanthine [cytosol]

145. L-idonate transport via proton symport, reversible (periplasm), EC 3.6.3
   H+ [periplasm] + L-Idonate [periplasm] <=> H+ [cytosol] + L-Idonate [cytosol]
   Genes: c5366

146. L-isoleucine transport via ABC system (periplasm)
   ATP [cytosol] + H2O [cytosol] + L-Isoleucine [periplasm] => ADP [cytosol] + H+ [cytosol] + L-Isoleucine [cytosol] + Phosphate [cytosol]
   Genes: c4244 and c4245 and c4247 and c4253 and c4246

147. L-isoleucine reversible transport via proton symport (periplasm)
   H+ [periplasm] + L-Isoleucine [periplasm] <=> H+ [cytosol] + L-Isoleucine [cytosol]
   Genes: c0511

148. Na+/myo-inositol symporter (periplasm)
   myo-Inositol [periplasm] + Sodium [periplasm] => myo-Inositol [cytosol] + Sodium [cytosol]
   Genes: c4602

149. inosine transport in via proton symport (periplasm)
   H+ [periplasm] + Inosine [periplasm] => H+ [cytosol] + Inosine [cytosol]
   Genes: c3552

150. isethionate transport via ABC system (periplasm)
   ATP [cytosol] + H2O [cytosol] + Isethionic acid [periplasm] => ADP [cytosol] + H+ [cytosol] + Isethionic acid [cytosol] + Phosphate [cytosol]
   Genes: (c0472 and c0473 and c0475) or (c1079 and c1076 and c1077)

151. KDO(2)-lipid IV A transport via ABC system (periplasm)
   ATP [cytosol] + H2O [cytosol] + KDO(2)-lipid IV(A) [cytosol] => ADP [cytosol] + H+ [cytosol] + KDO(2)-lipid IV(A) [periplasm] + Phosphate [cytosol]
   Genes: c1054

152. L-alanyl-D-glutamate transport in via proton symport (periplasm)
   L-alanine-D-glutamate [periplasm] + H+ [periplasm] => L-alanine-D-glutamate [cytosol] + H+ [cytosol]
   Genes: c2026 or c4295 or c5139 or c0788

153. L-alanyl-L-glutamate transport in via proton symport (periplasm)
   L-alanine-L-glutamate [periplasm] + H+ [periplasm] => L-alanine-L-glutamate [cytosol] + H+ [cytosol]
   Genes: c2026 or c4295 or c5139 or c0788

154. L-leucine transport via ABC system (periplasm)
   ATP [cytosol] + H2O [cytosol] + L-Leucine [periplasm] => ADP [cytosol] + H+ [cytosol] + L-Leucine [cytosol] + Phosphate [cytosol]
   Genes: (c4244 and c4245 and c4247 and c4253 and c4246) or (c4244 and c4245 and c4247 and c4248 and c4246)

155. L-leucine reversible transport via proton symport (periplasm)
   H+ [periplasm] + L-Leucine [periplasm] <=> H+ [cytosol] + L-Leucine [cytosol]
   Genes: c0511

156. Lipoate transport via proton symport (periplasm)
   H+ [periplasm] + Lipoate [periplasm] => H+ [cytosol] + Lipoate [cytosol]

157. L-Lyxose transport via proton symport (periplasm)
   H+ [periplasm] + L-Lyxose [periplasm] => H+ [cytosol] + L-Lyxose [cytosol]
   Genes: c4857

158. D-Malate transport via proton symport (2 H) (periplasm)
   2 H+ [periplasm] + D-Malate [periplasm] => 2 H+ [cytosol] + D-Malate [cytosol]
   Genes: c4340

159. maltohexaose transport via ABC system (periplasm)
   ATP [cytosol] + H2O [cytosol] + Maltohexaose [periplasm] => ADP [cytosol] + H+ [cytosol] + Maltohexaose [cytosol] + Phosphate [cytosol]
   Genes: c5004 and c5003 and c5002 and c5005

160. maltopentaose transport via ABC system (periplasm)
   ATP [cytosol] + H2O [cytosol] + Maltopentaose [periplasm] => ADP [cytosol] + H+ [cytosol] + Maltopentaose [cytosol] + Phosphate [cytosol]
   Genes: c5004 and c5003 and c5002 and c5005

161. Maltotriose transport via ABC system (periplasm), EC 3.6.3
   ATP [cytosol] + H2O [cytosol] + Maltotriose [periplasm] => ADP [cytosol] + H+ [cytosol] + Maltotriose [cytosol] + Phosphate [cytosol]
   Genes: c5004 and c5003 and c5002 and c5005

162. maltotetraose transport via ABC system (periplasm), EC 3.6.3
   ATP [cytosol] + H2O [cytosol] + Maltotetraose [periplasm] => ADP [cytosol] + H+ [cytosol] + Maltotetraose [cytosol] + Phosphate [cytosol]
   Genes: c5004 and c5003 and c5002 and c5005

163. maltose transport via ABC system (periplasm), EC 3.6.3.19
   ATP [cytosol] + H2O [cytosol] + Maltose [periplasm] => ADP [cytosol] + H+ [cytosol] + Maltose [cytosol] + Phosphate [cytosol]
   Genes: c5004 and c5003 and c5002 and c5005

164. Mannose-6-phosphate transport via phosphate antiport (periplasm)
   D-Mannose 6-phosphate [periplasm] + 2 Phosphate [cytosol] => D-Mannose 6-phosphate [cytosol] + 2 Phosphate [periplasm]
   Genes: c4590

165. melibiose transport in via antiport (periplasm)
   H+ [periplasm] + Melibiose [cytosol] => H+ [cytosol] + Melibiose [periplasm]
   Genes: c1950

166. Methanol reversible transport via diffusion (periplasm)
   Methanol [periplasm] <=> Methanol [cytosol]
   Genes: none (spontaneous)

167. D-methionine transport via ABC system (periplasm)
   ATP [cytosol] + H2O [cytosol] + D-Methionine [periplasm] => ADP [cytosol] + H+ [cytosol] + D-Methionine [cytosol] + Phosphate [cytosol]
   Genes: c0239 and c0240 and c0238

168. L-methionine S-oxide transport via ABC system (periplasm)
   ATP [cytosol] + H2O [cytosol] + L-Methionine Sulfoxide [periplasm] => ADP [cytosol] + H+ [cytosol] + L-Methionine Sulfoxide [cytosol] + Phosphate [cytosol]

169. L-methionine R-oxide transport via ABC system (periplasm)
   ATP [cytosol] + H2O [cytosol] + L-methionine-R-sulfoxide [periplasm] => ADP [cytosol] + H+ [cytosol] + L-methionine-R-sulfoxide [cytosol] + Phosphate [cytosol]

170. L-methionine transport via ABC system (periplasm)
   ATP [cytosol] + H2O [cytosol] + L-Methionine [periplasm] => ADP [cytosol] + H+ [cytosol] + L-Methionine [cytosol] + Phosphate [cytosol]
   Genes: c0239 and c0240 and c0238

171. manganese (Mn+2) transport in via proton symport (periplasm)
   H+ [periplasm] + Mn2+ [periplasm] => H+ [cytosol] + Mn2+ [cytosol]
   Genes: c2931

172. methanesulfonate transport via ABC system (periplasm)
   ATP [cytosol] + H2O [cytosol] + methanesulfonate [periplasm] => ADP [cytosol] + H+ [cytosol] + methanesulfonate [cytosol] + Phosphate [cytosol]
   Genes: c1079 and c1076 and c1077

173. Nicotinic acid uptake (periplasm)
   Nicotinate [periplasm] => Nicotinate [cytosol]

174. NMN permease (periplasm)
   NMN [periplasm] => NMN [cytosol]
   Genes: c0826